One subsystem of L_lactis_310 (DriesClose/Validation-PaRMMoSaHN), a genome-scale metabolic model of an organism or community that the file does not name: 7 reactions and 3 genes.

reaction | equation | compartment | EC | gene rule | PMID
L-Cysteine hydrogen-sulfide-lyase (deaminating; pyruvate-forming) | H2O + L-Cysteine -> H+ + Pyruvate + NH3 + H2S | cytosol | 4.4.1.1, 4.2.1.15 | MAHDIM_00730 or MAHDIM_04655 or MAHDIM_11165 | -
L-Cystine L-Cysteine-lyase (deaminating) | H2O + L-Cystine <-> Pyruvate + NH3 + Thiocysteine | cytosol | 4.4.1.1, 4.2.1.15 | MAHDIM_00730 or MAHDIM_04655 or MAHDIM_11165 | -
Cystathionine L-homocysteine-lyase (deaminating) | H2O + Cystathionine -> Pyruvate + NH3 + Homocysteine | cytosol | 4.4.1.13, 4.4.1.6, 4.4.1.8 | MAHDIM_00730 or MAHDIM_04655 | -
Selenocystathionine L-homocysteine-lyase (deaminating) | H2O + Selenocystathionine -> Pyruvate + NH3 + Selenohomocysteine | cytosol | 4.4.1.13, 4.4.1.6, 4.4.1.8 | MAHDIM_00730 or MAHDIM_04655 | -
S-Alkyl-L-cysteine alkylthiol-lyase (deaminating) | H2O + H+ + S-Alkyl-L-cysteine -> Pyruvate + NH3 + Alkyl thiol | cytosol | 4.4.1.13, 4.4.1.6, 4.4.1.8 | MAHDIM_00730 or MAHDIM_04655 | -
RS-CH2-CH(NH3+)COO- thiol-lyase (deaminating) | H2O + H+ + S-Aryl-L-cysteine -> Pyruvate + NH3 + RSH | cytosol | 4.4.1.13, 4.4.1.6, 4.4.1.8 | MAHDIM_00730 or MAHDIM_04655 | -
L-cystathionine L-homocysteine-lyase (deaminating; pyruvate-forming) | H2O + (2R)-2-azaniumyl-4-{[(2R)-2-azaniumyl-2-carboxylatoethyl]sulfanyl}butanoate -> Pyruvate + NH3 + Homocysteine | cytosol | 4.4.1.13, 4.4.1.6, 4.4.1.8 | MAHDIM_00730 or MAHDIM_04655 | -

Genes: MAHDIM_00730, MAHDIM_04655, MAHDIM_11165

Subsystem: glutathione-mediated detoxification II